One subsystem of AGORA2 Escherichia coli MS 85 1, a genome-scale metabolic model of Escherichia coli MS 85 1, version 2.01: 16 reactions and 19 genes.

1. 3,4-Dihydroxy-2-butanone-4-phosphate synthase, EC 4.1.99.12
   D-ribulose 5-phosphate(2-) → 3,4-dihydroxy-2-butanone 4-phosphate + Formate + H+  (cytosol)
   Genes: 679202.3.914_6.peg

2. riboflavin synthase, EC 2.5.1.9
   4-(1-D-Ribitylamino)-5-aminouracil + 3,4-dihydroxy-2-butanone 4-phosphate → 6,7-Dimethyl-8-(1-D-ribityl)lumazine + 2 H2O + phosphate  (cytosol)
   Genes: 679202.3.1738_8.peg

3. riboflavin synthase, EC 2.5.1.9
   2 6,7-Dimethyl-8-(1-D-ribityl)lumazine → 4-(1-D-Ribitylamino)-5-aminouracil + Riboflavin  (cytosol)
   Genes: 679202.3.759_10.peg

4. CTP:riboflavin 5-phosphotransferase
   CTP + Riboflavin ⇌ CDP + FMN + H+  (cytosol)
   Genes: WP_001297158.1

5. Acid Phosphatase (FMN), EC 3.1.3.2
   FMN + H2O → phosphate + Riboflavin  (cytosol)
   Genes: WP_000114234.1

6. Riboflavin Kinase, EC 2.7.1.26
   ATP + Riboflavin → ADP + FMN + H+  (cytosol)
   Genes: 679202.3.2156_19_17.peg

7. FMN Adenylyltransferase, EC 2.7.7.2
   ATP + FMN + H+ → FAD + Diphosphate  (cytosol)
   Genes: 679202.3.2156_19_17.peg

8. FMN reductase, EC 1.5.1.29
   FMN + H+ + NADH → Reduced FMN + NAD+  (cytosol)
   Genes: HMPREF9350_RS24150 or WP_001028095.1

9. diaminohydroxyphosphoribosylaminopryrimidine deaminase (25drapp), EC 3.5.4.26
   2,5-Diamino-6-(ribosylamino)-4-(3H)-pyrimidinone 5-phosphate + H2O + H+ → 5-Amino-6-(5-phosphoribosylamino)uracil + Ammonium  (cytosol)
   Genes: 679202.3.1737_2_5.peg

10. 5-amino-6-(5-phosphoribosylamino)uracil reductase, EC 1.1.1.193
   5-Amino-6-(5-phosphoribosylamino)uracil + H+ + NADPH → 5-Amino-6-(5-phosphoribitylamino)uracil + NADP+  (cytosol)
   Genes: 679202.3.1737_2_5.peg

11. pyrimidine phosphatase, EC 3.1.3.-
   5-Amino-6-(5-phosphoribitylamino)uracil + H2O → 4-(1-D-Ribitylamino)-5-aminouracil + phosphate  (cytosol)

12. Ferroxidase, EC 1.16.3.1
   4 Fe2+ + 4 H+ + O2 → 4 Fe3+ + 2 H2O  (cytosol)
   Genes: HMPREF9350_RS24975

13. GTP cyclohydrolase II, EC 3.5.4.25
   GTP + 3 H2O → 2,5-Diamino-6-hydroxy-4-(5-phosphoribosylamino)-pyrimidine + Formate + 2 H+ + Diphosphate  (cytosol)
   Genes: 679202.3.3468.peg

14. diaminohydroxyphosphoribosylaminopyrimidine deaminase, EC 3.5.4.26
   2,5-Diamino-6-hydroxy-4-(5-phosphoribosylamino)-pyrimidine + H2O + H+ → 5-Amino-6-(5-phosphoribosylamino)uracil + Ammonium  (cytosol)
   Genes: (HMPREF9350_RS17575 and HMPREF9350_RS17575) or (WP_001299798.1 or HMPREF9350_RS19680)

15. GTP diphosphokinase, EC 2.7.6.5
   ATP + GTP → AMP + Guanosine 3-diphosphate 5-triphosphate + H+  (cytosol)
   Genes: HMPREF9350_RS20235 or HMPREF9350_RS07580 or WP_000226815.1

16. 5-Nucleotidase (dTMP), EC 3.1.3.35, 3.1.3.5, 3.1.3.89
   H2O + NMN → phosphate + N-Ribosylnicotinamide  (cytosol)
   Genes: HMPREF9350_RS17245 or HMPREF9350_RS0127025

Genes: WP_000114234.1, 679202.3.1737_2_5.peg, 679202.3.914_6.peg, HMPREF9350_RS17575, WP_001299798.1, HMPREF9350_RS19680, HMPREF9350_RS24975, 679202.3.2156_19_17.peg, HMPREF9350_RS24150, WP_001028095.1, 679202.3.3468.peg, HMPREF9350_RS20235, HMPREF9350_RS07580, WP_000226815.1, HMPREF9350_RS17245, HMPREF9350_RS0127025, WP_001297158.1, 679202.3.1738_8.peg, 679202.3.759_10.peg

Subsystem: Vitamin B2 metabolism